Path2Models BMID000000142746: Glyoxylate and dicarboxylate metabolism
Organism: Pseudomonas aeruginosa DK2
28 reactions and 57 genes.
The model assigns no subsystems; reactions are grouped by the KEGG pathway of their KEGG reaction, so a group may be only a fragment of its pathway. Arrows are two-way because the pipeline did not curate directions.

1. isocitrate hydro-lyase (cis-aconitate-forming), EC 4.2.1.3
   H2O + cis-aconitate(3-) <=> isocitrate(3-)  (intracellular)
   Genes: PADK2_16745 or PADK2_17905 or PADK2_21710

2. isocitrate glyoxylate-lyase (succinate-forming), EC 4.1.3.1
   isocitrate(3-) <=> succinate(2-) + glyoxylate  (intracellular)
   Genes: PADK2_11490

3. acetyl-CoA:glyoxylate C-acetyltransferase (thioester-hydrolysing, carboxymethyl-forming), EC 2.3.3.9, 4.1.3.2
   H2O + acetyl-CoA(4-) + glyoxylate <=> H(+) + CoA + (S)-malate  (intracellular)
   Genes: PADK2_02425

4. 4-hydroxy-2-oxoglutarate glyoxylate-lyase (pyruvate-forming), EC 4.1.1.3, 4.1.2.14, 4.1.3.16
   pyruvate + glyoxylate <=> 4-hydroxy-2-oxoglutarate(2-)  (intracellular)
   Genes: PADK2_08430 or PADK2_08675

5. Glycolate:oxygen 2-oxidoreductase, EC 1.1.3.-, 1.1.3.15
   hydrogen peroxide + glyoxylate <=> glycolate + dioxygen  (intracellular)
   Genes: PADK2_28500 or PADK2_28505 or PADK2_28510 or PADK2_24575

6. 2-Phosphoglycolate phosphohydrolase, EC 3.1.3.18
   H2O + 2-phosphonatoglycolate(3-) <=> glycolate + phosphate  (intracellular)
   Genes: PADK2_00345 or PADK2_03065 or PADK2_08475 or PADK2_09485

7. Glycolate:NAD+ oxidoreductase, EC 1.1.1.26, 1.1.1.29, 1.1.1.79
   H(+) + NADH(2-) + glyoxylate <=> glycolate + NAD(+)  (intracellular)
   Genes: PADK2_24575 or PADK2_28500 or PADK2_28505 or PADK2_28510

8. glycolate:NADP+ oxidoreductase, EC 1.1.1.26, 1.1.1.79
   H(+) + NADPH + glyoxylate <=> glycolate + NADP(+)  (intracellular)
   Genes: PADK2_24575 or PADK2_28500 or PADK2_28505 or PADK2_28510

9. glycolate:acceptor 2-oxidoreductase, EC 1.1.99.14
   AH2 + glyoxylate <=> glycolate + an oxidized electron acceptor  (intracellular)
   Genes: PADK2_24575 or PADK2_28500 or PADK2_28505 or PADK2_28510

10. D-Glycerate:NADP+ 2-oxidoreductase, EC 1.1.1.79, 1.1.1.81, 1.1.1.92
   H(+) + 3-hydroxypyruvate + NADPH <=> D-glycerate + NADP(+)  (intracellular)
   Genes: PADK2_18225 or PADK2_24575

11. ATP:(R)-glycerate 3-phosphotransferase, EC 2.7.1.31
   H(+) + 3-phospho-D-glycerate + ADP <=> D-glycerate + ATP  (intracellular)
   Genes: PADK2_20425

12. D-Glycerate:NAD+ 2-oxidoreductase, EC 1.1.1.26, 1.1.1.29, 1.1.1.79, 1.1.1.81
   H(+) + NADH(2-) + 3-hydroxypyruvate <=> D-glycerate + NAD(+)  (intracellular)
   Genes: PADK2_24575 or PADK2_18225

13. (R)-Glycerate:NAD+ oxidoreductase, EC 1.1.1.-, 1.1.1.60
   H(+) + NADH(2-) + 2-hydroxy-3-oxopropanoate <=> D-glycerate + NAD(+)  (intracellular)
   Genes: PADK2_18220

14. (R)-Glycerate:NADP+ oxidoreductase, EC 1.1.1.60
   H(+) + 2-hydroxy-3-oxopropanoate + NADPH <=> D-glycerate + NADP(+)  (intracellular)
   Genes: PADK2_18220

15. Formate:NAD+ oxidoreductase, EC 1.2.1.2
   formate + NAD(+) <=> NADH(2-) + CO(2)  (intracellular)
   Genes: PADK2_25525 or PADK2_25530 or PADK2_25535 or PADK2_25540

16. glyoxylate carboxy-lyase (dimerizing; tartronate-semialdehyde-forming), EC 4.1.1.47
   H(+) + 2 glyoxylate <=> CO(2) + 2-hydroxy-3-oxopropanoate  (intracellular)
   Genes: PADK2_18210

17. hydroxypyruvate aldose-ketose-isomerase, EC 5.3.1.22
   3-hydroxypyruvate <=> 2-hydroxy-3-oxopropanoate  (intracellular)
   Genes: PADK2_02775 or PADK2_18215

18. glycine synthase, EC 1.4.4.2, 1.8.1.4, 2.1.2.10
   glycine + (6S)-5,6,7,8-tetrahydrofolate + NAD(+) <=> NADH(2-) + CO(2) + NH4(+) + (6R)-5,10-methylenetetrahydrofolate  (intracellular)
   Genes: PADK2_12985 or PADK2_27590 or PADK2_13005 or PADK2_27595

19. 5,10-Methylenetetrahydrofolate:glycine hydroxymethyltransferase, EC 2.1.2.1
   (6R)-5,10-methylenetetrahydrofolate + H2O + glycine <=> L-serine + (6S)-5,6,7,8-tetrahydrofolate  (intracellular)
   Genes: PADK2_12995 or PADK2_24445 or PADK2_13005 or PADK2_27595

20. L-Serine:glyoxylate aminotransferase, EC 2.6.1.45
   L-serine + glyoxylate <=> glycine + 3-hydroxypyruvate  (intracellular)
   Genes: PADK2_12995 or PADK2_24445

21. 10-Formyltetrahydrofolate amidohydrolase, EC 3.5.1.10
   H2O + 10-formyltetrahydrofolate(2-) <=> H(+) + formate + (6S)-5,6,7,8-tetrahydrofolate  (intracellular)
   Genes: PADK2_22485 or PADK2_28835

22. N-Formyl-L-kynurenine amidohydrolase, EC 3.5.1.9
   H(+) + L-kynurenine zwitterion + formate <=> N-formyl-L-kynurenine zwitterion + H2O  (intracellular)
   Genes: PADK2_15245

23. L-Glutamate:ammonia ligase (ADP-forming), EC 6.3.1.2
   H(+) + L-glutamine zwitterion + ADP + phosphate <=> NH4(+) + ATP + L-glutamate  (intracellular)
   Genes: PADK2_01470 or PADK2_01480 or PADK2_07490 or PADK2_15450 or PADK2_17885 or PADK2_27090 or PADK2_29280 or PADK2_29350 or PADK2_17520 or PADK2_18955

24. hydrogen-peroxide:hydrogen-peroxide oxidoreductase, EC 1.11.1.21, 1.11.1.6
   2 H2O + dioxygen <=> 2 hydrogen peroxide  (intracellular)
   Genes: PADK2_03490 or PADK2_14930 or PADK2_24500

25. D-Ribulose 1,5-bisphosphate oxygenase, EC 4.1.1.-, 4.1.1.39
   2 H(+) + 3-phospho-D-glycerate + 2-phosphonatoglycolate(3-) <=> D-ribulose 1,5-bisphosphate(4-) + dioxygen  (intracellular)
   Genes: PADK2_11240

26. citrate hydro-lyase (cis-aconitate-forming), EC 4.2.1.3, 4.2.1.4
   H2O + cis-aconitate(3-) <=> citrate  (intracellular)
   Genes: PADK2_16745 or PADK2_17905 or PADK2_21710

27. acetyl-CoA:oxaloacetate C-acetyltransferase (thioester-hydrolysing), EC 2.3.3.1, 2.3.3.3, 4.1.3.7
   H2O + acetyl-CoA(4-) + oxaloacetate <=> H(+) + CoA + citrate  (intracellular)
   Genes: PADK2_17805 or PADK2_21285

28. Acetyl-CoA:acetyl-CoA C-acetyltransferase, EC 2.3.1.16, 2.3.1.9
   CoA + acetoacetyl-CoA(4-) <=> 2 acetyl-CoA(4-)  (intracellular)
   Genes: PADK2_04700 or PADK2_06395 or PADK2_06990 or PADK2_12465 or PADK2_15645 or PADK2_17010 or PADK2_25400

Genes: PADK2_16745, PADK2_17905, PADK2_21710, PADK2_17805, PADK2_21285, PADK2_04700, PADK2_06395, PADK2_06990, PADK2_12465, PADK2_15645, PADK2_17010, PADK2_25400, PADK2_01470, PADK2_01480, PADK2_07490, PADK2_15450, PADK2_17885, PADK2_27090, PADK2_29280, PADK2_29350, PADK2_17520, PADK2_18955, PADK2_20425, PADK2_24575, PADK2_18225, PADK2_12995, PADK2_24445, PADK2_13005, PADK2_27595, PADK2_15245, PADK2_02425, PADK2_02775, PADK2_18215, PADK2_08430, PADK2_08675, PADK2_11490, PADK2_22485, PADK2_28835, PADK2_28500, PADK2_28505, PADK2_28510, PADK2_25525, PADK2_25530, PADK2_25535, PADK2_25540, PADK2_18220, PADK2_18210, PADK2_00345, PADK2_03065, PADK2_08475, PADK2_09485, PADK2_12985, PADK2_27590, PADK2_03490, PADK2_14930, PADK2_24500, PADK2_11240